Arginine and proline metabolism in an organism or community that the file does not name
Subsystem of Model Exported from COBRA Toolbox (davinsaviro/21soilGEMs), a genome-scale metabolic model of an organism or community that the file does not name. It holds 52 reactions and 42 genes.

reaction | equation | compartment | EC | gene rule | PMID
R00667: L-Ornithine:2-oxo-acid aminotransferase | 2-Oxoglutarate + L-Ornithine <=> L-Glutamate + L-Glutamate 5-semialdehyde | cytoplasm | - | Cau_ji_chr_1636 | -
R00239: ATP:L-glutamate 5-phosphotransferase | ATP + L-Glutamate <=> ADP + L-Glutamyl 5-phosphate | cytoplasm | - | Cau_ji_chr_0092 | -
R03313: L-glutamate-5-semialdehyde:NADP+ 5-oxidoreductase (phosphorylating) | NADP+ + Orthophosphate + L-Glutamate 5-semialdehyde <=> NADPH + H+ + L-Glutamyl 5-phosphate | cytoplasm | - | Cau_ji_chr_0086 | -
R00245: L-glutamate gamma-semialdehyde:NAD+ oxidoreductase | H2O + NAD+ + L-Glutamate 5-semialdehyde <=> NADH + L-Glutamate + H+ | cytoplasm | - | Cau_ji_chr_0486 or Cau_ji_chr_0845 or Cau_ji_chr_0846 or Cau_ji_pla_0425 or Cau_ji_chr_3109 or Cau_ji_chr_3434 | -
R00707: (S)-1-pyrroline-5-carboxylate:NAD+ oxidoreductase | 2 H2O + NAD+ + (S)-1-Pyrroline-5-carboxylate <=> NADH + L-Glutamate + H+ | cytoplasm | - | Cau_ji_chr_0486 or Cau_ji_chr_0845 or Cau_ji_chr_0846 or Cau_ji_pla_0425 or Cau_ji_chr_3109 or Cau_ji_chr_3434 | -
R00708: (S)-1-pyrroline-5-carboxylate:NADP+ oxidoreductase | 2 H2O + NADP+ + (S)-1-Pyrroline-5-carboxylate <=> NADPH + L-Glutamate + H+ | cytoplasm | - | Cau_ji_chr_0486 or Cau_ji_chr_0845 or Cau_ji_chr_0846 or Cau_ji_pla_0425 or Cau_ji_chr_3109 or Cau_ji_chr_3434 | -
R01155: putrescine:2-oxoglutarate aminotransferase | 2-Oxoglutarate + Putrescine <=> L-Glutamate + 4-Aminobutyraldehyde | cytoplasm | - | Cau_ji_chr_1636 or Cau_ji_chr_0843 | -
R04217: N2-succinyl-L-ornithine:2-oxoglutarate 5-aminotransferase | 2-Oxoglutarate + N2-Succinyl-L-ornithine <=> L-Glutamate + N-Succinyl-L-glutamate 5-semialdehyde | cytoplasm | - | Cau_ji_chr_1636 | -
R05052: L-erythro-4-hydroxyglutamate:2-oxoglutarate aminotransferase | 2-Oxoglutarate + L-erythro-4-Hydroxyglutamate <=> L-Glutamate + (4R)-4-Hydroxy-2-oxoglutarate | cytoplasm | - | Cau_ji_chr_3032 | -
R07414: glutamate putrescine ligase | ATP + L-Glutamate + Putrescine <=> ADP + Orthophosphate + gamma-L-Glutamylputrescine | cytoplasm | - | Cau_ji_chr_0857 or Cau_ji_chr_0848 | -
R07415: rxn05124 | H2O + Oxygen + gamma-L-Glutamylputrescine <=> Ammonia + Hydrogen peroxide + gamma-Glutamyl-gamma-aminobutyraldehyde | cytoplasm | - | Cau_ji_chr_0858 | -
R07417: 4-(gamma-L-glutamylamino)butanal:NAD+ oxidoreductase | H2O + NAD+ + gamma-Glutamyl-gamma-aminobutyraldehyde <=> NADH + H+ + 4-(L-gamma-Glutamylamino)butanoate | cytoplasm | - | Cau_ji_chr_0845 | -
R07418: 4-(gamma-L-glutamylamino)butanal:NADP+ oxidoreductase | H2O + NADP+ + gamma-Glutamyl-gamma-aminobutyraldehyde <=> NADPH + H+ + 4-(L-gamma-Glutamylamino)butanoate | cytoplasm | - | Cau_ji_chr_0845 | -
R07419: 4-(gamma-L-glutamylamino)butanoate amidohydrolase | H2O + 4-(L-gamma-Glutamylamino)butanoate <=> L-Glutamate + 4-Aminobutanoate | cytoplasm | - | Cau_ji_chr_0853 | -
R01986: 4-Aminobutyraldehyde:NAD+ oxidoreductase | H2O + NADP+ + 4-Aminobutyraldehyde <=> NADPH + H+ + 4-Aminobutanoate | cytoplasm | - | Cau_ji_chr_0486 or Cau_ji_chr_0845 or Cau_ji_chr_0846 or Cau_ji_pla_0425 | -
R02549: 4-aminobutanal:NAD+ 1-oxidoreductase; | H2O + NAD+ + 4-Aminobutyraldehyde <=> NADH + H+ + 4-Aminobutanoate | cytoplasm | - | Cau_ji_chr_0486 or Cau_ji_chr_0845 or Cau_ji_chr_0846 or Cau_ji_pla_0425 | -
R00471: 4-hydroxy-2-oxoglutarate glyoxylate-lyase (pyruvate-forming) | (4R)-4-Hydroxy-2-oxoglutarate <=> Pyruvate + Glyoxylate | cytoplasm | - | Cau_ji_chr_1790 | -
R08197: L-arginine:pyruvate aminotransferase | Pyruvate + L-Arginine <=> L-Alanine + 5-Guanidino-2-oxopentanoate | cytoplasm | - | Cau_ji_chr_3032 | -
R08714: putrescine:pyruvate aminotransferase | Pyruvate + Putrescine <=> L-Alanine + 4-Aminobutyraldehyde | cytoplasm | - | Cau_ji_chr_0854 or Cau_ji_pla_0424 | -
R03178: 2-oxo-5-Guanidinopentanoate carboxy-lyase | 5-Guanidino-2-oxopentanoate <=> CO2 + 4-Guanidinobutanal | cytoplasm | - | Cau_ji_chr_1469 | -
R03177: 4-Guanidinobutanal:NAD+ 1-oxidoreductase | H2O + NAD+ + 4-Guanidinobutanal <=> NADH + H+ + 4-Guanidinobutanoate | cytoplasm | - | Cau_ji_chr_0845 | -
R03180: 4-Guanidinobutanamide amidohydrolase | H2O + 4-Guanidinobutanamide <=> Ammonia + 4-Guanidinobutanoate | cytoplasm | - | Cau_ji_chr_2589 or Cau_ji_chr_1403 or Cau_ji_chr_3001 or Cau_ji_chr_1027 | -
R05053: D-aspartate:2-oxoglutarate aminotransferase | D-Aspartate + (4R)-4-Hydroxy-2-oxoglutarate <=> Oxaloacetate + L-erythro-4-Hydroxyglutamate | cytoplasm | - | Cau_ji_chr_2247 | -
R04444: L-1-pyrroline-3-hydroxy-5-carboxylate:NAD+ oxidoreductase | 2 H2O + NAD+ + L-1-Pyrroline-3-hydroxy-5-carboxylate <=> NADH + H+ + L-erythro-4-Hydroxyglutamate | cytoplasm | - | Cau_ji_chr_0486 or Cau_ji_chr_0845 or Cau_ji_chr_0846 or Cau_ji_pla_0425 or Cau_ji_chr_3109 or Cau_ji_chr_3434 | -
R04445: L-1-pyrroline-3-hydroxy-5-carboxylate:NADP+ oxidoreductase | 2 H2O + NADP+ + L-1-Pyrroline-3-hydroxy-5-carboxylate <=> NADPH + H+ + L-erythro-4-Hydroxyglutamate | cytoplasm | - | Cau_ji_chr_0486 or Cau_ji_chr_0845 or Cau_ji_chr_0846 or Cau_ji_pla_0425 or Cau_ji_chr_3109 or Cau_ji_chr_3434 | -
R05051: L-erythro-4-Hydroxyglutamate:NAD+ oxidoreductase | NADH + H+ + L-erythro-4-Hydroxyglutamate <=> H2O + NAD+ + L-4-Hydroxyglutamate semialdehyde | cytoplasm | - | Cau_ji_chr_0486 or Cau_ji_chr_0845 or Cau_ji_chr_0846 or Cau_ji_pla_0425 or Cau_ji_chr_3109 or Cau_ji_chr_3434 | -
R05049: N-succinyl-L-glutamate 5-semialdehyde:NAD+ oxidoreductase | H2O + NAD+ + N-Succinyl-L-glutamate 5-semialdehyde <=> NADH + H+ + N-Succinyl-L-glutamate | cytoplasm | - | Cau_ji_chr_2094 | -
R00670: L-ornithine carboxy-lyase (putrescine-forming) | L-Ornithine <=> CO2 + Putrescine | cytoplasm | - | Cau_ji_chr_4338 | -
R01152: N-Carbamoylputrescine amidohydrolase | H2O + N-Carbamoylputrescine <=> CO2 + Ammonia + Putrescine | cytoplasm | - | Cau_ji_chr_4261 | -
R09077: spermidine:oxygen oxidoreductase (3-aminopropanal-forming) | H2O + Oxygen + Spermidine <=> Hydrogen peroxide + Putrescine + 3-Aminopropanal | cytoplasm | - | Cau_ji_chr_4149 | -
R09079: carboxyspermidine:NADP+ oxidoreductase | NADPH + H+ + Putrescine + L-Aspartate 4-semialdehyde <=> H2O + NADP+ + Carboxyspermidine | cytoplasm | - | Cau_ji_chr_3130 | -
R09081: carboxyspermidine carboxy-lyase (spermidine-forming) | Carboxyspermidine <=> CO2 + Spermidine | cytoplasm | - | Cau_ji_chr_3131 | -
R09076: spermidine:oxygen oxidoreductase (spermidine-forming) | H2O + Oxygen + Spermine <=> Hydrogen peroxide + Spermidine + 3-Aminopropanal | cytoplasm | - | Cau_ji_chr_4149 | -
R00671: L-ornithine ammonia-lyase (cyclizing; L-proline-forming) | L-Ornithine <=> Ammonia + L-Proline | cytoplasm | - | Cau_ji_pla_0421 | -
R01248: L-Proline:NAD+ 5-oxidoreductase | NAD+ + L-Proline <=> NADH + H+ + (S)-1-Pyrroline-5-carboxylate | cytoplasm | - | Cau_ji_chr_3839 | -
R01251: L-Proline:NADP+ 5-oxidoreductase | NADP+ + L-Proline <=> NADPH + H+ + (S)-1-Pyrroline-5-carboxylate | cytoplasm | - | Cau_ji_chr_3839 | -
R01253: L-proline:quinone oxidoreductase | L-Proline + Quinone <=> (S)-1-Pyrroline-5-carboxylate + Hydroquinone (C15603) | cytoplasm | - | Cau_ji_chr_3434 | -
R00832: succinyl-CoA:L-arginine N2-succinyltransferase | L-Arginine + Succinyl-CoA <=> CoA + N2-Succinyl-L-arginine | cytoplasm | - | Cau_ji_chr_2093 | -
R04189: N2-succinyl-L-arginine iminohydrolase (decarboxylating) | 2 H2O + N2-Succinyl-L-arginine <=> CO2 + 2 Ammonia + N2-Succinyl-L-ornithine | cytoplasm | - | Cau_ji_chr_2095 | -
R01416: Agmatine iminohydrolase | H2O + Agmatine <=> Ammonia + N-Carbamoylputrescine | cytoplasm | - | Cau_ji_chr_4315 | -
R01884: Creatinine amidohydrolase | H2O + Creatinine <=> Creatine | cytoplasm | - | Cau_ji_chr_4140 | -
R02894: D-Proline:oxygen oxidoreductase | Oxygen + D-Proline => Hydrogen peroxide + 1-Pyrroline-2-carboxylate | cytoplasm | - | Cau_ji_chr_0064 | -
R03187: N-Methylimidazolidine-2,4-dione amidohydrolase (ATP-hydrolysing) | 2 H2O + ATP + N-Methylhydantoin <=> ADP + Orthophosphate + N-Carbamoylsarcosine | cytoplasm | - | Cau_ji_chr_1127 | -
R03291: trans-4-Hydroxy-L-proline:NAD+ 5-oxidoreductase | NAD+ + Hydroxyproline <=> NADH + H+ + L-1-Pyrroline-3-hydroxy-5-carboxylate | cytoplasm | - | Cau_ji_chr_3839 | -
R03293: trans-4-Hydroxy-L-proline:NADP+ 5-oxidoreductase | NADP+ + Hydroxyproline <=> NADPH + H+ + L-1-Pyrroline-3-hydroxy-5-carboxylate | cytoplasm | - | Cau_ji_chr_3839 | -
R04025: N-Acetylputrescine:oxygen oxidoreductase(deaminating)(flavin-containing) | H2O + Oxygen + N-Acetylputrescine <=> Ammonia + Hydrogen peroxide + N4-Acetylaminobutanal | cytoplasm | - | Cau_ji_chr_3158 or Cau_ji_chr_0227 or Cau_ji_chr_2627 or Cau_ji_chr_4149 | -
R05050: N4-Acetylaminobutanal:NAD+ oxidoreductase | H2O + NAD+ + N4-Acetylaminobutanal <=> NADH + H+ + 4-Acetamidobutanoate | cytoplasm | - | Cau_ji_chr_0486 or Cau_ji_chr_0845 or Cau_ji_chr_0846 or Cau_ji_pla_0425 | -
R04221: cis-4-Hydroxy-D-proline:oxygen oxidoreductase (deaminating) | Oxygen + cis-4-Hydroxy-D-proline => Hydrogen peroxide + 1-Pyrroline-4-hydroxy-2-carboxylate | cytoplasm | - | Cau_ji_chr_0064 | -
R02280: 1-pyrroline-4-hydroxy-2-carboxylate aminohydrolase (decyclizing) | H2O + 1-Pyrroline-4-hydroxy-2-carboxylate <=> Ammonia + 2,5-Dioxopentanoate | cytoplasm | - | Cau_ji_chr_1790 | -
R11428: cis-4-hydroxy-D-proline:acceptor oxidoreductase | Acceptor + cis-4-Hydroxy-D-proline <=> Reduced acceptor + 1-Pyrroline-4-hydroxy-2-carboxylate | cytoplasm | - | Cau_ji_pla_0416 | -
R09080: carboxynorspermidine:NADP+ oxidoreductase | NADPH + H+ + L-Aspartate 4-semialdehyde + 1,3-Diaminopropane <=> H2O + NADP+ + Carboxynorspermidine | cytoplasm | - | Cau_ji_chr_3130 | -
R09082: carboxynorspermidine carboxy-lyase (norspermidine-forming) | Carboxynorspermidine <=> CO2 + Norspermidine | cytoplasm | - | Cau_ji_chr_3131 | -